Other glycan degradation - Actinoplanes sp. NBRC 14428
KEGG pathway actr00511
Organism: Actinoplanes sp. NBRC 14428 (Prokaryotes > Bacteria > Actinomycetota > Actinoplanes)
The steps and any description are KEGG's general ones. This genome's genes are matched to them by orthology.
Class: Metabolism > Glycan biosynthesis and metabolism

Genes:
* Asp14428_00190: beta-galactosidase [K01190; EC 3.2.1.23]
* Asp14428_71850: beta-N-acetylhexosaminidase [K12373; EC 3.2.1.52]
* Asp14428_32190: beta-N-acetylhexosaminidase [K12373; EC 3.2.1.52]
* Asp14428_50490: beta-N-acetylhexosaminidase [K12373; EC 3.2.1.52]
* Asp14428_60530: beta-mannosidase [K01192; EC 3.2.1.25]
* Asp14428_39910: hypothetical protein [K01201; EC 3.2.1.45]
